Ubiquinone and other terpenoid-quinone biosynthesis in Salmonella enterica subsp enterica serovar Enteritidis str PT23
Subsystem of AGORA2 Salmonella enterica subsp enterica serovar Enteritidis str PT23, a genome-scale metabolic model of Salmonella enterica subsp enterica serovar Enteritidis str PT23, version 2.01. It holds 24 reactions and 19 genes.

reaction | equation | compartment | EC | gene rule | PMID
2OMMBOX: oxidoreductase | 2-Octaprenyl-3-methyl-6-methoxy-1,4-benzoquinone + NADPH + O2 -> H2O + NADP+ + 2-Octaprenyl-3-methyl-5-hydroxy-6-methoxy-1,4-benzoquinone | cytosol | 1.14.13.- | 696868.4.2_16.peg | -
DMQMT2: 3-demethylubiquinone-9 3-o-methyltransferase | S-Adenosyl-L-methionine + 2-Octaprenyl-3-methyl-5-hydroxy-6-methoxy-1,4-benzoquinone <-> S-Adenosyl-L-homocysteine + Ubiquinone-8 | cytosol | 2.1.1.64 | 696868.4.2556_11.peg or 696868.4.2556_11.peg or 696868.4.3721_11.peg or 696868.4.3721_11.peg | -
AMMQT8r: S-adenosylmethione:2-demthylmenaquinone methyltransferase (menaquinone 8) | 2-Demethylmenaquinone 8 + S-Adenosyl-L-methionine <-> S-Adenosyl-L-homocysteine + H+ + Menaquinone 8 | cytosol | - | 696868.4.1671.peg | -
AMMQLT8: S-adenosylmethione:2-demthylmenaquinole methyltransferase (menaquinone 8) | 2-Demethylmenaquinol 8 + S-Adenosyl-L-methionine -> S-Adenosyl-L-homocysteine + H+ + Menaquinol 8 | cytosol | 2.1.1.163 | - | -
CHRPL: Chorismate pyruvate lyase | chorismate -> 4-hydroxybenzoate + Pyruvate | cytosol | 4.1.3.40 | 696868.4.2451_1.peg | -
HBZOPT: Hydroxybenzoate octaprenyltransferase | 4-hydroxybenzoate + all-trans-Octaprenyl diphosphate -> 3-Octaprenyl-4-hydroxybenzoate + Diphosphate | cytosol | 2.5.1.39 | 696868.4.2450_4.peg | -
OPHBDC: Octaprenyl-hydroxybenzoate decarboxylase | 3-Octaprenyl-4-hydroxybenzoate + H+ -> 2-Octaprenylphenol + CO2 | cytosol | 4.1.1.- | 696868.4.1663_6.peg | -
NOPHMO: R04987 | 2-Octaprenylphenol + H+ + NADPH + O2 -> 2-Octaprenyl-6-hydroxyphenol + H2O + NADP+ | cytosol | 1.14.13.- | 696868.4.1151.peg | -
OHPHM: 2-octaprenyl-6-hydroxyphenol methylase | 2-Octaprenyl-6-hydroxyphenol + S-Adenosyl-L-methionine -> 2-Octaprenyl-6-methoxyphenol + S-Adenosyl-L-homocysteine + H+ | cytosol | 2.1.1.222, 2.1.1.64 | 696868.4.2556_11.peg or 696868.4.2556_11.peg or 696868.4.3721_11.peg or 696868.4.3721_11.peg | -
2OMPHH: 2-octaprenyl-6-methoxyphenol hydroxylase | 2-Octaprenyl-6-methoxyphenol + O2 -> 2-Octaprenyl-6-methoxy-1,4-benzoquinone + H2O | cytosol | 1.14.13.- | 696868.4.1152.peg | -
OMPHHX3: 2-octaprenyl-6-methoxyphenol hydroxylase (anaerobic) | 2-Octaprenyl-6-methoxyphenol + 2 ATP + 3 H2O + NAD+ -> 2-Octaprenyl-6-methoxy-1,4-benzoquinol + 2 ADP + 3 H+ + NADH + 2 phosphate | cytosol | 1.14.13.- | - | -
OMBZLM: 2-Octaprenyl-6-methoxy-benzoquinol methylase | 2-Octaprenyl-6-methoxy-1,4-benzoquinol + S-Adenosyl-L-methionine -> 2-Octaprenyl-3-methyl-6-methoxy- 1,4-benzoquinol + S-Adenosyl-L-homocysteine + H+ | cytosol | 2.1.1.201 | - | -
OMMBLHX3: 2-Octaprenyl-3-methyl-6-methoxy-1,4-benzoquinol hydroxylase (anaerobic) | 2-Octaprenyl-3-methyl-6-methoxy- 1,4-benzoquinol + 2 ATP + 3 H2O + NAD+ -> 2-Octaprenyl-3-methyl-5-hydroxy-6-methoxy-1,4-benzoquinol + 2 ADP + 3 H+ + NADH + 2 phosphate | cytosol | 1.14.13.- | - | -
DMQMT: 3-Dimethylubiquinonol 3-methyltransferase | 2-Octaprenyl-3-methyl-5-hydroxy-6-methoxy-1,4-benzoquinol + S-Adenosyl-L-methionine -> S-Adenosyl-L-homocysteine + H+ + Ubiquinol-8 | cytosol | 2.1.1.64 | - | -
OPHHX3: 2-Octaprenylphenol hydroxylase (anaerobic) | 2-Octaprenylphenol + 2 ATP + 3 H2O + NAD+ -> 2-Octaprenyl-6-hydroxyphenol + 2 ADP + 3 H+ + NADH + 2 phosphate | cytosol | - | - | -
ICHORS: isochorismate synthase | chorismate <-> Isochorismate | cytosol | 5.4.99.6 | 696868.4.4658.peg | -
SEPHCHS: 2-succinyl-5-enolpyruvyl-6-hydroxy-3-cyclohexene-1-carboxylic-acid synthase | 2-Oxoglutarate + H+ + Isochorismate -> 2-Succinyl-5-enolpyruvyl-6-hydroxy-3-cyclohexene-1-carboxylate + CO2 | cytosol | 2.2.1.9 | 696868.4.4657.peg | -
SHCHCS3: 2-succinyl-6-hydroxy-2,4-cyclohexadiene-1-carboxylate synthase | 2-Succinyl-5-enolpyruvyl-6-hydroxy-3-cyclohexene-1-carboxylate -> 2-Succinyl-6-hydroxy-2,4-cyclohexadiene-1-carboxylate + Pyruvate | cytosol | 4.2.99.20 | 696868.4.4656.peg | -
SUCBZS: O-succinylbenzoate-CoA synthase | 2-Succinyl-6-hydroxy-2,4-cyclohexadiene-1-carboxylate -> H2O + o-Succinylbenzoate | cytosol | 4.2.1.- | 696868.4.4654.peg | -
SUCBZL: o-succinylbenzoate-CoA ligase | ATP + CoA + o-Succinylbenzoate -> AMP + Diphosphate + O-Succinylbenzoyl-CoA | cytosol | 6.2.1.26 | 696868.4.4653.peg | -
DHNAS: 1,4-dihydroxy-2-naphthoyl-CoA synthase | H+ + O-Succinylbenzoyl-CoA -> 1,4-Dihydroxy-2-naphthoyl-CoA + H2O | cytosol | - | SEE23_RS46285 or SEE23_RS31145 | -
NCOAH: 1,4-dihydroxy-2-naphthoyl-CoA hydrolase | 1,4-Dihydroxy-2-naphthoyl-CoA + H2O -> CoA + 1,4-Dihydroxy-2-naphthoate + H+ | cytosol | - | 696868.4.837.peg | -
DHNAOT: 1,4-dihydroxy-2-naphthoate octaprenyltransferase | 1,4-Dihydroxy-2-naphthoate + all-trans-Octaprenyl diphosphate -> 2-Demethylmenaquinone 8 + CO2 + H+ + Diphosphate | cytosol | - | 696868.4.4346.peg | -
NPHS: naphthoate synthase | O-Succinylbenzoyl-CoA -> CoA + 1,4-Dihydroxy-2-naphthoate | cytosol | 4.1.3.36 | 696868.4.4655.peg | -